One subsystem of Generated by homology with MetaCyc database (JunGeng/Microbiota-D3), a genome-scale metabolic model of Segatella copri DSM 18205: 3 reactions and 3 genes.

1. glyceraldehyde-3-phosphate dehydrogenase;NAD-dependent glyceraldehyde-3-phosphate dehydrogenase;NAD+-dependent glyceraldehyde-3-phosphate dehydrogenase;glyceraldehyde 3-phosphate dehydrogenase, EC 1.2.1.12
   D-glyceraldehyde 3-phosphate + NAD+ + phosphate ⇌ 3-phospho-D-glyceroyl-phosphate + NADH + H+  (system)
   Genes: gap [WP_006846296.1]

2. phosphoglycerate kinase;3-phosphoglycerate kinase, EC 2.7.2.3
   ATP + 3-phospho-D-glycerate ⇌ ADP + 3-phospho-D-glyceroyl-phosphate  (system)
   Genes: LK433_RS09115 [WP_006846474.1]

3. phosphohexose isomerase;phosphoglucose isomerase;glucose-6-phosphate isomerase;Glucose-6-phosphate isomerase;glucose 6-phosphate isomerase, EC 5.3.1.9
   D-glucose-6-phosphate ⇌ beta-D-fructofuranose 6-phosphate  (system)
   Genes: LK433_RS06310 [WP_006847211.1]

Genes: gap, LK433_RS09115, LK433_RS06310

Subsystem: sucrose biosynthesis I (from photosynthesis)